pyruvate fermentation to (R)-acetoin II in an organism or community that the file does not name
Subsystem of CH (cumbof/muODE), a genome-scale metabolic model of an organism or community that the file does not name. It holds 7 reactions and 1 gene.

1. pyruvate:pyruvate acetaldehydetransferase (decarboxylating), EC 2.2.1.6
   H+ + 2 Pyruvate -> CO2 + ALCTT  (cytosol)
   Genes: CP036523_1_1974

2. 2-Acetolactate pyruvate-lyase (carboxylating), EC 2.2.1.6
   ALCTT + TPP <-> Pyruvate + 2-Hydroxyethyl-ThPP  (cytosol)
   Genes: CP036523_1_1974

3. pyruvate:thiamin diphosphate acetaldehydetransferase (decarboxylating), EC 2.2.1.6
   H+ + Pyruvate + TPP -> CO2 + 2-Hydroxyethyl-ThPP  (cytosol)
   Genes: CP036523_1_1974

4. (S)-2-Aceto-2-hydroxybutanoate pyruvate-lyase (carboxylating), EC 2.2.1.6
   2-Hydroxyethyl-ThPP + 2-Oxobutyrate <-> TPP + 2-Aceto-2-hydroxybutanoate  (cytosol)
   Genes: CP036523_1_1974

5. (S)-2-Acetolactate pyruvate-lyase (carboxylating), EC 2.2.1.6
   TPP + (2S)-2-hydroxy-2-methyl-3-oxobutanoate <-> Pyruvate + 2-Hydroxyethyl-ThPP  (cytosol)
   Genes: CP036523_1_1974

6. pyruvate:2-oxobutanoate acetaldehydetransferase (decarboxylating), EC 2.2.1.6
   H+ + Pyruvate + 2-Oxobutyrate -> CO2 + 2-Aceto-2-hydroxybutanoate  (cytosol)
   Genes: CP036523_1_1974

7. pyruvate:pyruvate acetaldehydetransferase (decarboxylating), EC 2.2.1.6
   H+ + 2 Pyruvate -> CO2 + (2S)-2-hydroxy-2-methyl-3-oxobutanoate  (cytosol)
   Genes: CP036523_1_1974